SRR9220652.asm1 (Gibbons-Lab/2021_microbiome_course_data): Exchange and demand reactions
Organism: an organism or community that the file does not name
267 reactions.

Boundary reactions, cytosol, leaves the system: 2-Octaprenyl-6-hydroxyphenol; 4-hydroxy-5-methyl-3(2H)-furanone; Lipoate (protein bound).

Boundary reactions, extracellular space, both ways: (R)-Propane-1,2-diol; (S)-Propane-1,2-diol; 1,4-alpha-D-glucan; 2,5-diketo-D-gluconate; 2-Dehydro-D-gluconate; 2 hydroxy 3 methyl butanoate; 2 hydroxy 3 methyl pentanoate; 2 Hydroxymethyl phenol; N 2 methyl 3 5 dinitrophenyl 4 methyl 3 5 dinitroaniline; 2 methylpropanoic acid; 2-Phosphoglycolate; 3,4-Dihydroxybenzoate; N N bis 3 5 dinitrotolyl amine; 3-Methylbutanoic acid; 3 methylbutanoic acid; 4-Aminobutanoate; 4-Aminobenzoate; 4-aminobenzoyl-glutamate; 4-Amino-5-hydroxymethyl-2-methylpyrimidine; 4-Hydroxy-benzyl alcohol; 4-Hydroxybenzoate; Trans 4 Hydroxy L proline; 4 Oxopentanoate; 5-Aminopentanoate; 5'-deoxyribose; L-alanine-L-glutamate; L-Cysteate; 3 Hydroxypentanoic acid; 4-aminobenzoate-glutamate; L Arabinitol; Acetate; Acetaldehyde; N-Acetyl-D-glucosamine; N-Acetyl-D-mannosamine; N-Acetylmuramate; N-Acetylneuraminate; R Acetoin; Acetamide; Adenine; Adenosine; Beta-Alanine; Ala L asp L; Ala L glu L; Ala-L-Thr-L; D-Alanine; L-Alanine; Ala-Gln; Ala-His; Ala-Leu; D-Alanyl-D-alanine; L-alanylglycine; N-Acetyl-D-glucosamine(anhydrous)N-Acetylmuramic acid; L-Arabinose; Arbutin; L-Arginine; L-Ascorbate; L-Asparagine; L-Aspartate; Biotin; Butyrate (n-C4:0); Benzoate; Calcium; Cellulose (n=4 repeating units); Cellobiose; Cys Gly; Choline; Choline sulfate; N,N'-diacetylchitobiose; Citrate; Chloride; Carboxymycobactin T (R=8 carbon, final carbon is carboxyl group); CO2; Co2+; L-Carnitine; Copper; Cu+; L-Cysteine; L-Cystathionine; Cytidine; 2,3-dihydroxybenzoate; Diacetylchitobiose; Deoxyadenosine; Deoxycytidine; Dextrin; Deoxyguanosine; Dihydroxyacetone; Deoxyinosine; Deoxyribose; Deoxyuridine; Enterochelin; Ethanolamine; Fe2+; Iron (Fe3+); Fe(III)dicitrate; Ferrypyoverdine P putida KT2440 specific; Fe-enterobactin; Folate; Formate; D-Fructose; Fumarate; Sn-Glycero-3-phosphocholine; Sn-Glycero-3-phosphoethanolamine; Glycerophosphoglycerol; Sn-Glycero-3-phospho-1-inositol; Glycerophosphoserine; Beta D-Galactose; D-Galactose; D-Galactarate; D-Galactonate; D Galactarate; Galactomannan(n=4 repeat units mannose, alpha-1,4 man); Galactomannan(n=6 repeat units mannose, alpha-1,4 man); Galactitol; D-Galacturonate; D-Glucosamine; D-Glucose; Alpha D-glucose; D Gluconate; D-Glucarate; D-Glucuronate; L-Glutamine; L-Glutamate; Beta-1,3/1,4-glucan (Barley, n=4, Glc beta1->3,4 Glc); Beta-1,3/1,4-glucan (Barley, n=6, Glc beta1->3,4 Glc); Gly asn L; Gly asp L; Gly-Cys; Glycine; Gly-Gln; Gly glu L; Gly-Leu; Gly-Met; Gly-Phe; Gly pro L C7H12N2O3; Gly-Tyr; D-Glyceraldehyde; Glycine betaine; Glycerol 2-phosphate; Glycerol 3-phosphate; (R)-Glycerate; Glycerol; Glycine-glycine-glutamine tripeptide; Oxidized glutathione; Reduced glutathione; Guanine; Hydrogen peroxide; H2O; Hydrogen sulfide; H+; Bicarbonate.

Boundary reactions, extracellular space, both ways: Hexanesulfonate; L-Histidine; Hydroquinone; Hypoxanthine; Isobutanol; Isocitrate; Indole 3 acetaldehyde; L-Isoleucine; Indole 3 acetate; Myo-Inositol; Inosine; Iron bound extracellular staphyloferrin A; Iron bound extracellular staphyloferrin B; Potassium; L-Lactate; Lactose; L-Leucine; Lipoate; Laminaribiose; L-Lysine; Lysine-glutamine-glycine tripeptide; Alpha Methyl D glucoside; L-Malate; Maltose; Maltoheptaose; Maltohexaose; Maltotriose; Maltotetraose; D-Mannose; Mannobiose (beta-1,4); 2(alpha-D-Mannosyl)-D-glycerate; Mannotriose (beta-1,4); Beta Methylglucoside; Melibiose; Methanol; Met L ala L C8H16N2O3S; D-Methionine; L-Methionine; L methionine R oxide; L Methionine S oxide; L-methionine-R-sulfoxide; L-Methionine Sulfoxide; Magnesium; Manganese; D-Mannitol 1-phosphate; D-Mannitol; Molybdate; Methanesulfonate; Nitrous oxide; Ammonium; Nitrite; Nitrate; Nitric oxide; O2; L Ornithine; Ornithine; Oxalate; Phenylacetaldehyde; Phenylethyl alcohol; Phenethylamine; L-Phenylalanine; Protoheme; Phosphate; (R)-Pantothenate; Diphosphate; L-Proline; Proline-histidine-glutamine tripeptide; Putrescine; Pyoverdine P putida specific; Raffinose; D-Ribose; Riboflavin C17H20N4O6; L-Rhamnose; Sulfur; Salicylate; Salmochelin-S4; Salmochelin-S4-Fe-III; Salicin; D-Sorbitol; Selenate; D-Serine; L-Serine; Serine-glutamine-glycine tripeptide; Selenite; Sulfite; Sulfate; Spermidine; Staphyloferrin A; Staphyloferrin B; Succinate; Sucrose; Taurine; Tagatose; Thiamin; L-Threonine; Thymidine; 2 4 6 Trinitrotoluene; Trehalose; L-Tryptophan; Thiosulfate; L-Tyrosine; Undecaprenyl diphosphate; Undecaprenyl phosphate; Uracil; Urate; Urea; Uridine; L-Valine; Xanthine; Xylotriose; D-Xylose; Xylan (4 backbone units, 1 glcur side chain); Xylobiose; Zinc.